Pathway: Ribosome - Yersinia pestis Nepal516 (biovar Antiqua)
KEGG pathway ypn03010
Organism: Yersinia pestis Nepal516 (biovar Antiqua) (Prokaryotes > Bacteria > Enterobacteria > Yersinia)
The steps and any description are KEGG's general ones. This genome's genes are matched to them by orthology.
Class: Genetic Information Processing > Translation

Genes
YPN_r001: 16S ribosomal RNA [K01977]
YPN_r007: 16S ribosomal RNA [K01977]
YPN_r017: 16S ribosomal RNA [K01977]
YPN_r026: 16S ribosomal RNA [K01977]
YPN_r041: 16S ribosomal RNA [K01977]
YPN_r090: 16S ribosomal RNA [K01977]
YPN_r105: 16S ribosomal RNA [K01977]
YPN_r003: 23S ribosomal RNA [K01980]
YPN_r009: 23S ribosomal RNA [K01980]
YPN_r020: 23S ribosomal RNA [K01980]
YPN_r028: 23S ribosomal RNA [K01980]
YPN_r044: 23S ribosomal RNA [K01980]
YPN_r088: 23S ribosomal RNA [K01980]
YPN_r103: 23S ribosomal RNA [K01980]
YPN_r004: 5S ribosomal RNA [K01985]
YPN_r010: 5S ribosomal RNA [K01985]
YPN_r021: 5S ribosomal RNA [K01985]
YPN_r029: 5S ribosomal RNA [K01985]
YPN_r045: 5S ribosomal RNA [K01985]
YPN_r087: 5S ribosomal RNA [K01985]
YPN_r102: 5S ribosomal RNA [K01985]
YPN_2585: SSU ribosomal protein S1P [K02945]
YPN_2957: SSU ribosomal protein S2P [K02967]
YPN_3853: SSU ribosomal protein S3P [K02982]
YPN_3836: SSU ribosomal protein S4P [K02986]
YPN_3842: SSU ribosomal protein S5P [K02988]
YPN_3283: SSU ribosomal protein S6P [K02990]
YPN_3866: SSU ribosomal protein S7P [K02992]
YPN_3845: SSU ribosomal protein S8P [K02994]
YPN_3444: SSU ribosomal protein S9P [K02996]
YPN_3860: SSU ribosomal protein S10P [K02946]
YPN_3837: SSU ribosomal protein S11P [K02948]
YPN_3867: SSU ribosomal protein S12P [K02950]
YPN_3838: SSU ribosomal protein S13P [K02952]
YPN_3846: SSU ribosomal protein S14P [K02954]
YPN_3237: SSU ribosomal protein S15P [K02956]
YPN_0803: SSU ribosomal protein S16P [K02959]
YPN_3850: SSU ribosomal protein S17P [K02961]
YPN_3281: SSU ribosomal protein S18P [K02963]
YPN_3855: SSU ribosomal protein S19P [K02965]
YPN_0345: SSU ribosomal protein S20P [K02968]
YPN_0505: SSU ribosomal protein S21P [K02970]
YPN_0216: LSU ribosomal protein L1P [K02863]
YPN_3856: LSU ribosomal protein L2P [K02886]
YPN_3859: LSU ribosomal protein L3P [K02906]
YPN_3858: LSU ribosomal protein L4P [K02926]
YPN_3847: LSU ribosomal protein L5P [K02931]
YPN_3844: LSU ribosomal protein L6P [K02933]
YPN_3280: LSU ribosomal protein L9P [K02939]
YPN_0217: LSU ribosomal protein L10P [K02864]
YPN_0215: LSU ribosomal protein L11P [K02867]
YPN_0218: LSU ribosomal protein L12P [K02935]
YPN_3445: LSU ribosomal protein L13P [K02871]
YPN_3849: LSU ribosomal protein L14P [K02874]
YPN_3840: LSU ribosomal protein L15P [K02876]
YPN_3852: LSU ribosomal protein L16P [K02878]
YPN_3834: LSU ribosomal protein L17P [K02879]
YPN_3843: LSU ribosomal protein L18P [K02881]
YPN_0806: LSU ribosomal protein L19P [K02884]
YPN_1885: LSU ribosomal protein L20P [K02887]
YPN_3256: LSU ribosomal protein L21P [K02888]
YPN_3854: LSU ribosomal protein L22P [K02890]
YPN_3857: LSU ribosomal protein L23P [K02892]
YPN_3848: LSU ribosomal protein L24P [K02895]
YPN_2712: LSU ribosomal protein L25P [K02897]
YPN_3255: LSU ribosomal protein L27P [K02899]
YPN_3800: LSU ribosomal protein L28P [K02902]
YPN_3851: LSU ribosomal protein L29P [K02904]
YPN_3841: LSU ribosomal protein L30P [K02907]
YPN_0956: LSU ribosomal protein L31P [K02909]
YPN_3743: LSU ribosomal protein L31P [K02909]
YPN_2034: LSU ribosomal protein L32P [K02911]
YPN_3799: LSU ribosomal protein L33P [K02913]
YPN_3956: LSU ribosomal protein L34P [K02914]
YPN_1886: LSU ribosomal protein L35P [K02916]
YPN_0955: LSU ribosomal protein L36P [K02919]
